One subsystem of Ostreococcus_'lucimarinus'_SEED_model (dengxiao01/model_contorl), a genome-scale metabolic model of Ostreococcus sp. 'lucimarinus': 3 reactions.
The model file names no subsystems; reactions are grouped by the subsystem or pathway that their identifiers have in BiGG, VMH, KEGG or MetaCyc, so a group may be only a fragment of its pathway.

- Homocysteine + 5-Methyltetrahydropteroyltri-L-glutamate <=> L-Methionine + H4PteGlu3 in the cytosol_0. tetrahydropteroyltriglutamate methyltransferase (EC 2.1.1.14), encoded by unknown gene.
- Homocysteine + 5-Methyltetrahydropteroyltri-L-glutamate <=> L-Methionine + H4PteGlu3 in the stroma_0. tetrahydropteroyltriglutamate methyltransferase d0 (EC 2.1.1.14), encoded by unknown gene.
- Homocysteine + 5-Methyltetrahydropteroyltri-L-glutamate <=> L-Methionine + H4PteGlu3 in the peroxisome_0. tetrahydropteroyltriglutamate methyltransferase x0 (EC 2.1.1.14), encoded by unknown gene.

Subsystem: L-methionine biosynthesis I